SRR9274678.asm1 (Gibbons-Lab/2021_microbiome_course_data): Glycerophospholipid metabolism
Organism: an organism or community that the file does not name
94 reactions and 9 genes.
The model file names no subsystems; reactions are grouped by the subsystem or pathway that their identifiers have in BiGG, VMH, KEGG or MetaCyc, so a group may be only a fragment of its pathway.

- 2-Acyl-sn-glycero-3-phosphoethanolamine (n-C14:0) + ATP + Tetradecanoate (n-C14:0) -> AMP + Phosphatidylethanolamine (ditetradecanoyl, n-C14:0) + Diphosphate in the cytosol. 2-acyl-glycerophospho-ethanolamine acyltransferase (n-C14:0), encoded by k141_67_44.
- 2-Acyl-sn-glycero-3-phosphoethanolamine (n-C16:0) + ATP + Hexadecanoate (n-C16:0) -> AMP + Phosphatidylethanolamine (dihexadecanoyl, n-C16:0) + Diphosphate in the cytosol. 2-acyl-glycerophospho-ethanolamine acyltransferase (n-C16:0) (EC 2.3.1.40), encoded by k141_67_44.
- 2-Acyl-sn-glycero-3-phosphoethanolamine (n-C18:0) + ATP + Octadecanoate (n-C18:0) -> AMP + Phosphatidylethanolamine (dioctadecanoyl, n-C18:0) + Diphosphate in the cytosol. 2-acyl-glycerophospho-ethanolamine acyltransferase (n-C18:0) (EC 2.3.1.40), encoded by k141_67_44.
- 2-Acyl-sn-glycero-3-phosphoethanolamine (n-C18:1) + ATP + Octadecenoate (n-C18:1) -> AMP + Phosphatidylethanolamine (dioctadec-11-enoyl, n-C18:1) + Diphosphate in the cytosol. 2-acyl-glycerophospho-ethanolamine acyltransferase (n-C18:1), encoded by k141_67_44.
- 2-Acyl-sn-glycero-3-phosphoglycerol (n-C14:0) + ATP + Tetradecanoate (n-C14:0) -> AMP + Phosphatidylglycerol (ditetradecanoyl, n-C14:0) + Diphosphate in the cytosol. 2-acyl-glycerophospho-glycerol acyltransferase (n-C14:0), encoded by k141_67_44.
- 2-Acyl-sn-glycero-3-phosphoglycerol (n-C16:0) + ATP + Hexadecanoate (n-C16:0) -> AMP + Phosphatidylglycerol (dihexadecanoyl, n-C16:0) + Diphosphate in the cytosol. 2-acyl-glycerophospho-glycerol acyltransferase (n-C16:0), encoded by k141_67_44.
- 2 Phosphatidylglycerol (dihexadecanoyl, n-C16:0) <-> Cardiolipin (tetrahexadecanoyl, n-C16:0) + Glycerol in the cytosol. Cardiolipin synthase (n-C16:0), no gene assigned.
- CDP-1,2-dihexadecanoylglycerol + Phosphatidylglycerol (dihexadecanoyl, n-C16:0) <-> Cardiolipin (tetrahexadecanoyl, n-C16:0) + CMP + H+ in the cytosol. CLS, no gene assigned.
- 2-Acyl-sn-glycero-3-phosphoglycerol (n-C18:0) + ATP + Octadecanoate (n-C18:0) -> AMP + Phosphatidylglycerol (dioctadecanoyl, n-C18:0) + Diphosphate in the cytosol. 2-acyl-glycerophospho-glycerol acyltransferase (n-C18:0), encoded by k141_67_44.
- 2-Acyl-sn-glycero-3-phosphoglycerol (n-C18:1) + ATP + Octadecenoate (n-C18:1) -> AMP + Phosphatidylglycerol (dioctadec-11-enoyl, n-C18:1) + Diphosphate in the cytosol. 2-acyl-glycerophospho-glycerol acyltransferase (n-C18:1), encoded by k141_67_44.
- Dodecanoyl-ACP (n-C12:0ACP) + H+ + Phosphate -> Acyl carrier protein + Dodecanoly-phosphate (n-C12:0) in the cytosol. Acyl-(acyl carrier protein):phosphate acyltransferase (C12:0), no gene assigned.
- Dodecanoly-phosphate (n-C12:0) + H2O -> Dodecanoate (n-C12:0) + 2 H+ + Phosphate in the cytosol. Acylphosphatase (C12:0), encoded by k141_33_58.
- 2-Acyl-sn-glycero-3-phosphoethanolamine (n-C12:0) + ATP + Dodecanoate (n-C12:0) -> AMP + Phosphatidylethanolamine (didodecanoyl, n-C12:0) + Diphosphate in the cytosol. 2-acyl-glycerophospho-ethanolamine acyltransferase (n-C12:0), encoded by k141_67_44.
- 2-Acyl-sn-glycero-3-phosphoglycerol (n-C12:0) + ATP + Dodecanoate (n-C12:0) -> AMP + Phosphatidylglycerol (didodecanoyl, n-C12:0) + Diphosphate in the cytosol. 2-acyl-glycerophospho-glycerol acyltransferase (n-C12:0), encoded by k141_67_44.
- H+ + Phosphate + Cis-tetradec-7-enoyl-[acyl-carrier protein] (n-C14:1) -> Acyl carrier protein + Tetradecanoyl-phosphate (n-C14:1) in the cytosol. Acyl-(acyl carrier protein):phosphate acyltransferase (C14:1), no gene assigned.
- H2O + Tetradecanoyl-phosphate (n-C14:1) -> 2 H+ + Phosphate + Tetradecenoate (n-C14:1) in the cytosol. Acylphosphatase (C14:1), encoded by k141_33_58.
- 2-Acyl-sn-glycero-3-phosphoethanolamine (n-C14:1) + ATP + Tetradecenoate (n-C14:1) -> AMP + Phosphatidylethanolamine (ditetradec-7-enoyl, n-C14:1) + Diphosphate in the cytosol. 2-acyl-glycerophospho-ethanolamine acyltransferase (n-C14:1), encoded by k141_67_44.
- 2-Acyl-sn-glycero-3-phosphoglycerol (n-C14:1) + ATP + Tetradecenoate (n-C14:1) -> AMP + Phosphatidylglycerol (ditetradec-7-enoyl, n-C14:1) + Diphosphate in the cytosol. 2-acyl-glycerophospho-glycerol acyltransferase (n-C14:1), encoded by k141_67_44.
- H+ + Cis-hexadec-9-enoyl-[acyl-carrier protein] (n-C16:1) + Phosphate -> Acyl carrier protein + Hexadecanoyl-phosphate (n-C16:1) in the cytosol. Acyl-(acyl carrier protein):phosphate acyltransferase (C16:1), no gene assigned.
- H2O + Hexadecanoyl-phosphate (n-C16:1) -> 2 H+ + Hexadecenoate (n-C16:1) + Phosphate in the cytosol. Acylphosphatase (C16:1), encoded by k141_33_58.
- 2-Acyl-sn-glycero-3-phosphoethanolamine (n-C16:1) + ATP + Hexadecenoate (n-C16:1) -> AMP + Phosphatidylethanolamine (dihexadec-9enoyl, n-C16:1) + Diphosphate in the cytosol. 2-acyl-glycerophospho-ethanolamine acyltransferase (n-C16:1), encoded by k141_67_44.
- 2-Acyl-sn-glycero-3-phosphoglycerol (n-C16:1) + ATP + Hexadecenoate (n-C16:1) -> AMP + Phosphatidylglycerol (dihexadec-9-enoyl, n-C16:1) + Diphosphate in the cytosol. 2-acyl-glycerophospho-glycerol acyltransferase (n-C16:1), encoded by k141_67_44.
- 1,2-Diacyl-sn-glycerol (ditetradecanoyl, n-C14:0) + ATP -> ADP + H+ + 1,2-ditetradecanoyl-sn-glycerol 3-phosphate in the cytosol. Diacylglycerol kinase (n-C14:0), no gene assigned.
- CTP + H+ + 1,2-ditetradecanoyl-sn-glycerol 3-phosphate -> CDP-1,2-ditetradecanoylglycerol + Diphosphate in the cytosol. CDP-diacylglycerol synthetase (n-C14:0) (EC 2.7.7.41), encoded by k141_77_30.
- CDP-1,2-ditetradecanoylglycerol + Glycerol 3-phosphate -> CMP + H+ + Phosphatidylglycerophosphate (ditetradecanoyl, n-C14:0) in the cytosol. Phosphatidylglycerol synthase (n-C14:0), encoded by k141_72_31 or k141_77_98.
- 1,2-Diacyl-sn-glycerol (ditetradec-7-enoyl, n-C14:1) + ATP -> ADP + H+ + 1,2-ditetradec-7-enoyl-sn-glycerol 3-phosphate in the cytosol. Diacylglycerol kinase (n-C14:1), no gene assigned.
- CTP + H+ + 1,2-ditetradec-7-enoyl-sn-glycerol 3-phosphate -> CDP-1,2-ditetradec-7-enoylglycerol + Diphosphate in the cytosol. CDP-diacylglycerol synthetase (n-C14:1) (EC 2.7.7.41), encoded by k141_77_30.
- CDP-1,2-ditetradec-7-enoylglycerol + Glycerol 3-phosphate -> CMP + H+ + Phosphatidylglycerophosphate (ditetradec-7-enoyl, n-C14:1) in the cytosol. Phosphatidylglycerol synthase (n-C14:1), encoded by k141_72_31 or k141_77_98.
- 1,2-Diacyl-sn-glycerol (dihexadecanoyl, n-C16:0) + ATP -> ADP + H+ + 1,2-dihexadecanoyl-sn-glycerol 3-phosphate in the cytosol. Diacylglycerol kinase (n-C16:0) (EC 2.7.1.107), encoded by k141_54_46.
- CTP + H+ + 1,2-dihexadecanoyl-sn-glycerol 3-phosphate -> CDP-1,2-dihexadecanoylglycerol + Diphosphate in the cytosol. CDP-diacylglycerol synthetase (n-C16:0) (EC 2.7.7.41), encoded by k141_77_30.
- CDP-1,2-dihexadecanoylglycerol + Myo-Inositol -> CMP + H+ + Phosphatidyl 1D myo inositol in the cytosol. CDPPT160, no gene assigned.
- CDP-1,2-dihexadecanoylglycerol + Glycerol 3-phosphate -> CMP + H+ + Phosphatidylglycerophosphate (dihexadecanoyl, n-C16:0) in the cytosol. Phosphatidylglycerol synthase (n-C16:0) (EC 2.7.8.5), encoded by k141_72_31 or k141_77_98.
- 1,2-Diacyl-sn-glycerol (dihexadec-9-enoyl, n-C16:1) + ATP -> ADP + H+ + 1,2-dihexadec-9-enoyl-sn-glycerol 3-phosphate in the cytosol. Diacylglycerol kinase (n-C16:1), no gene assigned.
- CTP + H+ + 1,2-dihexadec-9-enoyl-sn-glycerol 3-phosphate -> CDP-1,2-dihexadec-9-enoylglycerol + Diphosphate in the cytosol. CDP-diacylglycerol synthetase (n-C16:1) (EC 2.7.7.41), encoded by k141_77_30.
- CDP-1,2-dihexadec-9-enoylglycerol + Glycerol 3-phosphate -> CMP + H+ + Phosphatidylglycerophosphate (dihexadec-9-enoyl, n-C16:1) in the cytosol. Phosphatidylglycerol synthase (n-C16:1) (EC 2.7.8.5), encoded by k141_72_31 or k141_77_98.
- 1,2-Diacyl-sn-glycerol (dioctadecanoyl, n-C18:0) + ATP -> ADP + H+ + 1,2-dioctadecanoyl-sn-glycerol 3-phosphate in the cytosol. Diacylglycerol kinase (n-C18:0), no gene assigned.
- CTP + H+ + 1,2-dioctadecanoyl-sn-glycerol 3-phosphate -> CDP-1,2-dioctadecanoylglycerol + Diphosphate in the cytosol. CDP-diacylglycerol synthetase (n-C18:0) (EC 2.7.7.41), encoded by k141_77_30.
- CDP-1,2-dioctadecanoylglycerol + Glycerol 3-phosphate -> CMP + H+ + Phosphatidylglycerophosphate (dioctadecanoyl, n-C18:0) in the cytosol. Phosphatidylglycerol synthase (n-C18:0) (EC 2.7.8.5), encoded by k141_72_31 or k141_77_98.
- 1,2-Diacyl-sn-glycerol (dioctadec-11-enoyl, n-C18:1) + ATP -> ADP + H+ + 1,2-dioctadec-11-enoyl-sn-glycerol 3-phosphate in the cytosol. Diacylglycerol kinase (n-C18:1), no gene assigned.
- CTP + H+ + 1,2-dioctadec-11-enoyl-sn-glycerol 3-phosphate -> CDP-1,2-dioctadec-11-enoylglycerol + Diphosphate in the cytosol. CDP-diacylglycerol synthetase (n-C18:1) (EC 2.7.7.41), encoded by k141_77_30.
- CDP-1,2-dioctadec-11-enoylglycerol + Glycerol 3-phosphate -> CMP + H+ + Phosphatidylglycerophosphate (dioctadec-11-enoyl, n-C18:1) in the cytosol. Phosphatidylglycerol synthase (n-C18:1) (EC 2.7.8.5), encoded by k141_72_31 or k141_77_98.
- Dihydroxyacetone phosphate + H+ + NADH <-> Glycerol 3-phosphate + NAD+ in the cytosol. Glycerol 3 phosphate dehydrogenase  NAD (EC 1.1.1.8, 1.1.1.94), encoded by k141_34_37.
- Dodecanoyl-ACP (n-C12:0ACP) + Glycerol 3-phosphate -> 1-dodecanoyl-sn-glycerol 3-phosphate + Acyl carrier protein in the cytosol. Glycerol-3-phosphate acyltransferase (C12:0) (EC 2.3.1.15), no gene assigned.
- 1-dodecanoyl-sn-glycerol 3-phosphate + Dodecanoyl-ACP (n-C12:0ACP) -> Acyl carrier protein + 1,2-didodecanoyl-sn-glycerol 3-phosphate in the cytosol. 1-tetradecanoyl-sn-glycerol 3-phosphate O-acyltransferase (n-C12:0) (EC 2.3.1.51), encoded by k141_72_17.
- CTP + H+ + 1,2-didodecanoyl-sn-glycerol 3-phosphate -> CDP-1,2-didodecanoylglycerol + Diphosphate in the cytosol. CDP-diacylglycerol synthetase (n-C12:0) (EC 2.7.7.41), encoded by k141_77_30.
- CDP-1,2-didodecanoylglycerol + Glycerol 3-phosphate -> CMP + H+ + Phosphatidylglycerophosphate (didodecanoyl, n-C12:0) in the cytosol. Phosphatidylglycerol synthase (n-C12:0) (EC 2.7.8.5), encoded by k141_72_31 or k141_77_98.
- Glycerol 3-phosphate + Cis-tetradec-7-enoyl-[acyl-carrier protein] (n-C14:1) -> 1-tetradec-7-enoyl-sn-glycerol 3-phosphate + Acyl carrier protein in the cytosol. Glycerol-3-phosphate acyltransferase (C14:1) (EC 2.3.1.15), no gene assigned.
- 1-tetradec-7-enoyl-sn-glycerol 3-phosphate + Cis-tetradec-7-enoyl-[acyl-carrier protein] (n-C14:1) -> Acyl carrier protein + 1,2-ditetradec-7-enoyl-sn-glycerol 3-phosphate in the cytosol. 1-tetradec-7-enoyl-sn-glycerol 3-phosphate O-acyltransferase (n-C14:1) (EC 2.3.1.51), encoded by k141_72_17.
- Glycerol 3-phosphate + Cis-hexadec-9-enoyl-[acyl-carrier protein] (n-C16:1) -> 1-hexadec-9-enoyl-sn-glycerol 3-phosphate + Acyl carrier protein in the cytosol. Glycerol-3-phosphate acyltransferase (C16:1) (EC 2.3.1.15), no gene assigned.
- 1-hexadec-9-enoyl-sn-glycerol 3-phosphate + Cis-hexadec-9-enoyl-[acyl-carrier protein] (n-C16:1) -> Acyl carrier protein + 1,2-dihexadec-9-enoyl-sn-glycerol 3-phosphate in the cytosol. 1-hexadec-7-enoyl-sn-glycerol 3-phosphate O-acyltransferase (n-C16:1) (EC 2.3.1.51), encoded by k141_72_17.
- Sn-Glycero-3-phosphocholine + H2O -> Choline + Glycerol 3-phosphate + H+ in the cytosol. Glycerophosphodiester phosphodiesterase (Glycerophosphocholine) (EC 3.1.4.2, 3.1.4.46), encoded by k141_23_39.
- Sn-Glycero-3-phosphoethanolamine + H2O -> Ethanolamine + Glycerol 3-phosphate + H+ in the cytosol. Glycerophosphodiester phosphodiesterase (Glycerophosphoethanolamine) (EC 3.1.4.2, 3.1.4.46), encoded by k141_23_39.
- Glycerophosphoserine + H2O -> Glycerol 3-phosphate + H+ + L-Serine in the cytosol. Glycerophosphodiester phosphodiesterase (Glycerophosphoserine) (EC 3.1.4.46), encoded by k141_23_39.
- Sn-Glycero-3-phospho-1-inositol + H2O -> Glycerol 3-phosphate + H+ + Myo-Inositol in the cytosol. Glycerophosphodiester phosphodiesterase (Glycerophosphoinositol) (EC 3.1.4.44), encoded by k141_23_39.
- 2-Acyl-sn-glycero-3-phosphoglycerol (n-C14:1) + H2O -> Glycerophosphoglycerol + H+ + Tetradecenoate (n-C14:1) in the cytosol. Lysophospholipase L2 (2-acylglycerophosphoglycerol, n-C14:1), no gene assigned.
- Glycerophosphoglycerol + H2O -> Glycerol 3-phosphate + Glycerol + H+ in the cytosol. Glycerophosphodiester phosphodiesterase (Glycerophosphoglycerol) (EC 3.1.4.46), encoded by k141_23_39.
- 2-Acyl-sn-glycero-3-phosphoglycerol (n-C16:1) + H2O -> Glycerophosphoglycerol + H+ + Hexadecenoate (n-C16:1) in the cytosol. Lysophospholipase L2 (2-acylglycerophosphoglycerol, n-C16:1), no gene assigned.
- H2O + 1,2-ditetradec-7-enoyl-sn-glycerol 3-phosphate -> 1,2-Diacyl-sn-glycerol (ditetradec-7-enoyl, n-C14:1) + Phosphate in the periplasm. Phosphatidate phosphatase (periplasmic, n-C14:1), no gene assigned.
- H2O + 1,2-dihexadecanoyl-sn-glycerol 3-phosphate -> 1,2-Diacyl-sn-glycerol (dihexadecanoyl, n-C16:0) + Phosphate in the periplasm. Phosphatidate phosphatase (periplasmic, n-C16:0) (EC 3.1.3.4), no gene assigned.
- H2O + 1,2-dihexadec-9-enoyl-sn-glycerol 3-phosphate -> 1,2-Diacyl-sn-glycerol (dihexadec-9-enoyl, n-C16:1) + Phosphate in the periplasm. Phosphatidate phosphatase (periplasmic, n-C16:1), no gene assigned.
- H2O + Phosphatidylglycerophosphate (didodecanoyl, n-C12:0) -> Phosphatidylglycerol (didodecanoyl, n-C12:0) + Phosphate in the periplasm. Phosphatidylglycerol phosphate phosphatase (periplasm, n-C14:0) (EC 3.1.3.27), no gene assigned.
- H2O + Phosphatidylglycerol (didodecanoyl, n-C12:0) -> 2-Acyl-sn-glycero-3-phosphoglycerol (n-C12:0) + Dodecanoate (n-C12:0) + H+ in the periplasm. Phospholipase A1 (phosphatidylglycerol, n-C12:0) (periplasm), no gene assigned.
- H2O + Phosphatidylglycerol (didodecanoyl, n-C12:0) -> 1-Acyl-sn-glycero-3-phosphoglycerol (n-C12:0) + Dodecanoate (n-C12:0) + H+ in the periplasm. Phospholipase A2 (phosphatidylglycerol, n-C12:0) (periplasm), no gene assigned.
- 1-Acyl-sn-glycero-3-phosphoglycerol (n-C12:0) + H2O -> Dodecanoate (n-C12:0) + Glycerophosphoglycerol + H+ in the periplasm. Lysophospholipase L1 (2-acylglycerophosphoglycerol, n-C12:0) (periplasm), no gene assigned.
- H2O + Phosphatidylglycerophosphate (ditetradecanoyl, n-C14:0) -> Phosphatidylglycerol (ditetradecanoyl, n-C14:0) + Phosphate in the periplasm. Phosphatidylglycerol phosphate phosphatase (periplasm, n-C14:0), no gene assigned.
- 2 Phosphatidylglycerol (ditetradecanoyl, n-C14:0) <-> Cardiolipin (tetratetradecanoyl, n-C14:0) + Glycerol in the periplasm. Cardiolipin synthase (periplasmic, n-C14:0), no gene assigned.
- Cardiolipin (tetratetradecanoyl, n-C14:0) + H2O -> H+ + 1,2-ditetradecanoyl-sn-glycerol 3-phosphate + Phosphatidylglycerol (ditetradecanoyl, n-C14:0) in the periplasm. Cardiolipin hydrolase (periplasm, n-C14:0), no gene assigned.
- H2O + 1,2-ditetradecanoyl-sn-glycerol 3-phosphate -> 1,2-Diacyl-sn-glycerol (ditetradecanoyl, n-C14:0) + Phosphate in the periplasm. Phosphatidate phosphatase (periplasmic, n-C14:0), no gene assigned.
- H2O + Phosphatidylglycerol (ditetradecanoyl, n-C14:0) -> 2-Acyl-sn-glycero-3-phosphoglycerol (n-C14:0) + H+ + Tetradecanoate (n-C14:0) in the periplasm. Phospholipase A1 (phosphatidylglycerol, n-C14:0) (periplasm), no gene assigned.
- 2 Phosphatidylglycerol (dioctadecanoyl, n-C18:0) <-> Cardiolipin (tetraoctadecanoyl, n-C18:0) + Glycerol in the periplasm. Cardiolipin synthase (periplasmic, n-C18:0), no gene assigned.
- Cardiolipin (tetraoctadecanoyl, n-C18:0) + H2O -> H+ + 1,2-dioctadecanoyl-sn-glycerol 3-phosphate + Phosphatidylglycerol (dioctadecanoyl, n-C18:0) in the periplasm. Cardiolipin hydrolase (periplasm, n-C18:0), no gene assigned.
- H2O + 1,2-dioctadecanoyl-sn-glycerol 3-phosphate -> 1,2-Diacyl-sn-glycerol (dioctadecanoyl, n-C18:0) + Phosphate in the periplasm. Phosphatidate phosphatase (periplasmic, n-C18:0), no gene assigned.
- H2O + Phosphatidylglycerol (dioctadecanoyl, n-C18:0) -> 2-Acyl-sn-glycero-3-phosphoglycerol (n-C18:0) + H+ + Octadecanoate (n-C18:0) in the periplasm. Phospholipase A1 (phosphatidylglycerol, n-C18:0) (periplasm), no gene assigned.
- 2 Phosphatidylglycerol (dioctadec-11-enoyl, n-C18:1) <-> Cardiolipin (tetraoctadec-11-enoyl, n-C18:1) + Glycerol in the periplasm. Cardiolipin synthase (periplasmic, n-C18:1), no gene assigned.
- Cardiolipin (tetraoctadec-11-enoyl, n-C18:1) + H2O -> H+ + 1,2-dioctadec-11-enoyl-sn-glycerol 3-phosphate + Phosphatidylglycerol (dioctadec-11-enoyl, n-C18:1) in the periplasm. Cardiolipin hydrolase (periplasm, n-C18:1), no gene assigned.
- H2O + 1,2-dioctadec-11-enoyl-sn-glycerol 3-phosphate -> 1,2-Diacyl-sn-glycerol (dioctadec-11-enoyl, n-C18:1) + Phosphate in the periplasm. Phosphatidate phosphatase (periplasmic, n-C18:1), no gene assigned.
- H2O + Phosphatidylglycerol (dioctadec-11-enoyl, n-C18:1) -> 2-Acyl-sn-glycero-3-phosphoglycerol (n-C18:1) + H+ + Octadecenoate (n-C18:1) in the periplasm. Phospholipase A1 (phosphatidylglycerol, n-C18:1) (periplasm), no gene assigned.
- H2O + Phosphatidylglycerophosphate (ditetradec-7-enoyl, n-C14:1) -> Phosphatidylglycerol (ditetradec-7-enoyl, n-C14:1) + Phosphate in the periplasm. Phosphatidylglycerol phosphate phosphatase (periplasm, n-C14:1), no gene assigned.
- H2O + Phosphatidylglycerol (ditetradec-7-enoyl, n-C14:1) -> 2-Acyl-sn-glycero-3-phosphoglycerol (n-C14:1) + H+ + Tetradecenoate (n-C14:1) in the periplasm. Phospholipase A1 (phosphatidylglycerol, n-C14:1) (periplasm), no gene assigned.
- H2O + Phosphatidylglycerophosphate (dihexadecanoyl, n-C16:0) -> Phosphatidylglycerol (dihexadecanoyl, n-C16:0) + Phosphate in the periplasm. Phosphatidylglycerol phosphate phosphatase (periplasm, n-C16:0) (EC 3.1.3.27), no gene assigned.
- H2O + Phosphatidylglycerol (dihexadecanoyl, n-C16:0) -> 2-Acyl-sn-glycero-3-phosphoglycerol (n-C16:0) + H+ + Hexadecanoate (n-C16:0) in the periplasm. Phospholipase A1 (phosphatidylglycerol, n-C16:0) (periplasm), no gene assigned.
- H2O + Phosphatidylglycerophosphate (dihexadec-9-enoyl, n-C16:1) -> Phosphatidylglycerol (dihexadec-9-enoyl, n-C16:1) + Phosphate in the periplasm. Phosphatidylglycerol phosphate phosphatase (periplasm, n-C16:1) (EC 3.1.3.27), no gene assigned.
- H2O + Phosphatidylglycerol (dihexadec-9-enoyl, n-C16:1) -> 2-Acyl-sn-glycero-3-phosphoglycerol (n-C16:1) + H+ + Hexadecenoate (n-C16:1) in the periplasm. Phospholipase A1 (phosphatidylglycerol, n-C16:1) (periplasm), no gene assigned.
- H2O + Phosphatidylglycerophosphate (dioctadecanoyl, n-C18:0) -> Phosphatidylglycerol (dioctadecanoyl, n-C18:0) + Phosphate in the periplasm. Phosphatidylglycerol phosphate phosphatase (periplasm, n-C18:0) (EC 3.1.3.27), no gene assigned.
- H2O + Phosphatidylglycerophosphate (dioctadec-11-enoyl, n-C18:1) -> Phosphatidylglycerol (dioctadec-11-enoyl, n-C18:1) + Phosphate in the periplasm. Phosphatidylglycerol phosphate phosphatase (periplasm, n-C18:1) (EC 3.1.3.27), no gene assigned.
- H2O + Phosphatidylethanolamine (didodecanoyl, n-C12:0) -> 2-Acyl-sn-glycero-3-phosphoethanolamine (n-C12:0) + Dodecanoate (n-C12:0) + H+ in the periplasm. Phospholipase A1 (phosphatidylethanolamine, n-C12:0) (periplasm), no gene assigned.
- H2O + Phosphatidylethanolamine (ditetradecanoyl, n-C14:0) -> 2-Acyl-sn-glycero-3-phosphoethanolamine (n-C14:0) + H+ + Tetradecanoate (n-C14:0) in the periplasm. Phospholipase A1 (phosphatidylethanolamine, n-C14:0) (periplasm), no gene assigned.
- H2O + Phosphatidylethanolamine (ditetradec-7-enoyl, n-C14:1) -> 2-Acyl-sn-glycero-3-phosphoethanolamine (n-C14:1) + H+ + Tetradecenoate (n-C14:1) in the periplasm. Phospholipase A1 (phosphatidylethanolamine, n-C14:1) (periplasm), no gene assigned.
- H2O + Phosphatidylethanolamine (dihexadecanoyl, n-C16:0) -> 2-Acyl-sn-glycero-3-phosphoethanolamine (n-C16:0) + H+ + Hexadecanoate (n-C16:0) in the periplasm. Phospholipase A1 (phosphatidylethanolamine, n-C16:0) (periplasm) (EC 3.1.1.32), no gene assigned.
- H2O + Phosphatidylethanolamine (dihexadec-9enoyl, n-C16:1) -> 2-Acyl-sn-glycero-3-phosphoethanolamine (n-C16:1) + H+ + Hexadecenoate (n-C16:1) in the periplasm. Phospholipase A1 (phosphatidylethanolamine, n-C16:1) (periplasm), no gene assigned.
- H2O + Phosphatidylethanolamine (dioctadecanoyl, n-C18:0) -> 2-Acyl-sn-glycero-3-phosphoethanolamine (n-C18:0) + H+ + Octadecanoate (n-C18:0) in the periplasm. Phospholipase A1 (phosphatidylethanolamine, n-C18:0) (periplasm) (EC 3.1.1.32), no gene assigned.
- H2O + Phosphatidylethanolamine (dioctadec-11-enoyl, n-C18:1) -> 2-Acyl-sn-glycero-3-phosphoethanolamine (n-C18:1) + H+ + Octadecenoate (n-C18:1) in the periplasm. Phospholipase A1 (phosphatidylethanolamine, n-C18:1) (periplasm), no gene assigned.
- H2O + 1,2-didodecanoyl-sn-glycerol 3-phosphate -> 1-dodecanoyl-sn-glycerol 3-phosphate + Dodecanoate (n-C12:0) + H+ in the periplasm. Phospholipase A2 (phosphatidate, n-C12:0) (periplasm) (EC 3.1.1.4), no gene assigned.
- 1-dodecanoyl-sn-glycerol 3-phosphate + H2O -> Dodecanoate (n-C12:0) + Glycerol 3-phosphate + H+ in the periplasm. Lysophospholipase L1 (2-acylglycerophosphotidate, n-C12:0) (periplasm) (EC 3.1.1.5), no gene assigned.